Organism: actinobacillus succinogenes 130Z
Category: Metabolite Pathway / Metabolic
Propagated by homology from SMP0002039

Summary:
The process of oleic acid B-oxidation starts with a 2-trans,5-cis-tetradecadienoyl-CoA that can be either be processed by an enoyl-CoA hydratase by interacting with a water molecules resulting in a 3-hydroxy-5-cis-tetradecenoyl-CoA, which can be oxidized in the fatty acid beta-oxidation. On the other hand 2-trans,5-cis-tetradecadienoyl-CoA can become a 3-trans,5-cis-tetradecadienoyl-CoA through a isomerase. This results interact with a water molecule through a acyl-CoA thioesterase resulting in a hydrogen ion, a coenzyme A and a 3,5-tetradecadienoate

Pathway: Oleic Acid Oxidation (SMP0645369)